Glutathione metabolism in Pelistega indica
Subsystem of 1414851.3 (emmamglass/ProbioticsAndWomensHealth), a genome-scale metabolic model of Pelistega indica. It holds 11 reactions and 16 genes.
The model file names no subsystems; reactions are grouped by the subsystem or pathway that their identifiers have in BiGG, VMH, KEGG or MetaCyc, so a group may be only a fragment of its pathway.
Identifiers like paet:NCTC13378_00367 are KEGG genes, often of other species, which seem to stand in for this genome's matching genes.

1. (5-Glutamyl)-peptide:amino-acid 5-glutamyltransferase, EC 2.3.2.2
   R-S-Glutathione + H2O ⇌ R-S-Cysteinylglycine + L-Glutamate  (cytosol)
   Genes: paet:NCTC13378_00367 or hpaz:K756_11830

2. Glutathione Gamma-Glutamylaminopeptidase, EC 2.3.2.2, 3.4.19.13
   H2O + GSH ⇌ L-Glutamate + Cys-Gly  (cytosol)
   Genes: paet:NCTC13378_00367 or hpaz:K756_11830

3. Gamma-Glutamylcysteine Synthetase, EC 6.3.2.2
   ATP + L-Glutamate + L-Cysteine → ADP + Phosphate + H+ + gamma-Glutamylcysteine  (cytosol)
   Genes: bav:BAV3188 or fre:Franean1_2292

4. Glutathione Synthase, EC 6.3.2.3
   gamma-Glutamylcysteine + ATP + Glycine → ADP + Phosphate + GSH + H+  (cytosol)
   Genes: kgy:EHF36_07115

5. Glutathione:L-Amino-Acid 5-Glutamyltransferase, EC 2.3.2.2
   GSH + L-Amino acid ⇌ (5-L-Glutamyl)-L-amino acid + Cys-Gly  (cytosol)
   Genes: paet:NCTC13378_00367 or hpaz:K756_11830

6. L-cysteinylglycine dipeptidase, EC 3.4.11.1, 3.4.11.2, 3.4.11.23
   H2O + Cys-Gly ⇌ Glycine + L-Cysteine  (cytosol)
   Genes: amim:MIM_c23730 or amim:MIM_c23240 or mos:AXE82_09735

7. Cytosol Aminopeptidase, EC 3.4.11.1, 3.4.11.2, 3.4.11.23
   H2O + R-S-Cysteinylglycine ⇌ R-S-Alanine + Glycine  (cytosol)
   Genes: amim:MIM_c23730 or amim:MIM_c23240 or mos:AXE82_09735

8. GLUTATHIONE PEROXIDASE 6, EC 1.11.1.9
   H2O2 + 2 GSH → 2 H2O + Oxidized glutathione  (cytosol)
   Genes: pur:AOC03_02790 or cml:BN424_3492

9. Glutathione Reductase (Nadph), EC 1.6.4.2, 1.8.1.7
   NADPH + H+ + Oxidized glutathione ⇌ NADP + 2 GSH  (cytosol)
   Genes: our:CEQ07_09770 or llm:llmg_2331

10. Isocitrate Dehydrogenase (Nadp+), EC 1.1.1.42
   NADP + Isocitrate → NADPH + CO2 + 2-Oxoglutarate  (cytosol)
   Genes: btr:BT_2082 or snn:EWH46_05765 or aio:EXH44_10100

11. S-adenosylmethioninamine:cadaverine 3-aminopropyltransferase, EC 2.5.1.16
   Cadaverine + S-Adenosylmethioninamine ⇌ Aminopropylcadaverine + H+ + 5-Methylthioadenosine  (cytosol)
   Genes: teq:TEQUI_1436